One subsystem of AGORA 1.03 Ureaplasma urealyticum serovar 8 str. ATCC 27618, a genome-scale metabolic model of Ureaplasma urealyticum serovar 8 str. ATCC 27618: 83 reactions.

reaction | equation | compartment | EC | gene rule | PMID
3-hydroxyacyl-[acyl-carrier-protein] dehydratase (n-C10:0) | (R)-3-Hydroxydecanoyl-[acyl-carrier protein] → H2O + trans-Dec-2-enoyl-[acyl-carrier protein] | cytosol | 2.3.1.-, 2.3.1.85, 2.3.1.86 | - | -
enoyl-[acyl-carrier-protein] reductase (NADH) (n-C10:0) | H+ + NADH + trans-Dec-2-enoyl-[acyl-carrier protein] → Decanoyl-ACP (n-C10:0ACP) + NAD+ | cytosol | 2.3.1.- | - | -
3-oxoacyl-[acyl-carrier-protein] synthase (n-C12:0) | Decanoyl-ACP (n-C10:0ACP) + H+ + Malonyl-[acyl-carrier protein] → 3-Oxododecanoyl-[acyl-carrier protein] + acyl carrier protein + CO2 | cytosol | 2.3.1.86 | - | -
acyl-[acyl-carrier-protein] synthetase  (n-C18:0) | acyl carrier protein + ATP + octadecanoate (n-C18:0) → AMP + Octadecanoyl-ACP (n-C18:0ACP) + Diphosphate | cytosol | 6.2.1.20 | - | -
Fatty acid biosynthesis (n-C18:0), reversed | 7 acyl carrier protein + 7 CO2 + 8 H2O + 16 NADP+ + Octadecanoyl-ACP (n-C18:0ACP) → Acetoacetyl-ACP + 23 H+ + 7 Malonyl-[acyl-carrier protein] + 16 NADPH | cytosol | - | unknown gene | -
Fatty acid biosynthesis (n-C18:0) | Acetoacetyl-ACP + 23 H+ + 7 Malonyl-[acyl-carrier protein] + 16 NADPH → 7 acyl carrier protein + 7 CO2 + 8 H2O + 16 NADP+ + Octadecanoyl-ACP (n-C18:0ACP) | cytosol | - | unknown gene | -
acyl-[acyl-carrier-protein] synthetase  (n-C12:0) | acyl carrier protein + ATP + laurate → AMP + Dodecanoyl-ACP (n-C12:0ACP) + Diphosphate | cytosol | 6.2.1. | - | -
3-oxoacyl-[acyl-carrier-protein] synthase (n-C14:0) | Dodecanoyl-ACP (n-C12:0ACP) + H+ + Malonyl-[acyl-carrier protein] → 3-Oxotetradecanoyl-[acyl-carrier protein] + acyl carrier protein + CO2 | cytosol | 2.3.1.86 | - | -
3-oxoacyl-[acyl-carrier-protein] synthase (n-C10:0) | H+ + Malonyl-[acyl-carrier protein] + Octanoyl-ACP (n-C8:0ACP) → 3-Oxodecanoyl-[acyl-carrier protein] + acyl carrier protein + CO2 | cytosol | 2.3.1.86 | - | -
10-methyl-dodecanoyl-ACPmalonyl-[acyl-carrier-protein] C-acyltransferase (decarboxylating) | 10-methyl-dodecanoyl-ACP + H+ + Malonyl-[acyl-carrier protein] → 12-methyl-3-oxo-tetra-decanoyl-ACP + acyl carrier protein + CO2 | cytosol | - | unknown gene | -
12-methyl-3-oxo-tetra-decanoyl-ACPNADP+ oxidoreductase | 12-methyl-3-oxo-tetra-decanoyl-ACP + H+ + NADPH ⇌ 12-methyl-3-hydroxy-tetra-decanoyl-ACP + NADP+ | cytosol | - | unknown gene | -
12-methyl-3-hydroxy-tetra-decanoyl-ACP hydro-lyase | 12-methyl-3-hydroxy-tetra-decanoyl-ACP → 12-methyl-trans-tetra-dec-2-enoyl-ACP + H2O | cytosol | - | unknown gene | -
12mtmrs2eACP[c][e]:nad[c]P+ oxidoreductase (A-specific) | 12-methyl-trans-tetra-dec-2-enoyl-ACP + H+ + NADPH → 12-methyl-tetra-decanoyl-ACP + NADP+ | cytosol | - | unknown gene | -
12-methyl-tetra-decanoyl-ACPmalonyl-[acyl-carrier-protein] C-acyltransferase (decarboxylating) | 12-methyl-tetra-decanoyl-ACP + H+ + Malonyl-[acyl-carrier protein] → 14-methyl-3-oxo-hexa-decanoyl-ACP + acyl carrier protein + CO2 | cytosol | - | unknown gene | -
14-methyl-3-oxo-hexa-decanoyl-ACPNADP+ oxidoreductase | 14-methyl-3-oxo-hexa-decanoyl-ACP + H+ + NADPH ⇌ 14-methyl-3-hydroxy-hexa-decanoyl-ACP + NADP+ | cytosol | - | unknown gene | -
14-methyl-3-hydroxy-hexa-decanoyl-ACP hydro-lyase | 14-methyl-3-hydroxy-hexa-decanoyl-ACP → 14-methyl-trans-hexa-dec-2-enoyl-ACP + H2O | cytosol | - | unknown gene | -
14mtpalm2eACP[c][e]:nad[c]P+ oxidoreductase (A-specific) | 14-methyl-trans-hexa-dec-2-enoyl-ACP + H+ + NADPH → 14-methyl-hexa-decanoyl-ACP + NADP+ | cytosol | - | unknown gene | -
11-methyl-dodecanoyl-ACPmalonyl-[acyl-carrier-protein] C-acyltransferase (decarboxylating) | 11-methyl-dodecanoyl-ACP + H+ + Malonyl-[acyl-carrier protein] → 13-methyl-3-oxo-tetra-decanoyl-ACP + acyl carrier protein + CO2 | cytosol | - | unknown gene | -
13-methyl-3-oxo-tetra-decanoyl-ACPNADP+ oxidoreductase | 13-methyl-3-oxo-tetra-decanoyl-ACP + H+ + NADPH ⇌ 13-methyl-3-hydroxy-tetra-decanoyl-ACP + NADP+ | cytosol | - | unknown gene | -
13-methyl-3-hydroxy-tetra-decanoyl-ACP hydro-lyase | 13-methyl-3-hydroxy-tetra-decanoyl-ACP → 13-methyl-trans-tetra-dec-2-enoyl-ACP + H2O | cytosol | - | unknown gene | -
13-methyl-trans-tetra-dec-2-enoyl-ACPNAD+ oxidoreductase (A-specific) | 13-methyl-trans-tetra-dec-2-enoyl-ACP + H+ + NADH → 13-methyl-tetra-decanoyl-ACP + NAD+ | cytosol | - | unknown gene | -
13-methyl-tetra-decanoyl-ACPmalonyl-[acyl-carrier-protein] C-acyltransferase (decarboxylating) | 13-methyl-tetra-decanoyl-ACP + H+ + Malonyl-[acyl-carrier protein] → 15-methyl-3-oxo-hexa-decanoyl-ACP + acyl carrier protein + CO2 | cytosol | - | unknown gene | -
15-methyl-3-oxo-hexa-decanoyl-ACPNADP+ oxidoreductase | 15-methyl-3-oxo-hexa-decanoyl-ACP + H+ + NADPH ⇌ 15-methyl-3-hydroxy-hexa-decanoyl-ACP + NADP+ | cytosol | - | unknown gene | -
15-methyl-3-hydroxy-hexa-decanoyl-ACP hydro-lyase | 15-methyl-3-hydroxy-hexa-decanoyl-ACP → 15-methyl-trans-hexa-dec-2-enoyl-ACP + H2O | cytosol | - | unknown gene | -
15mtpalm2eACP[c][e]:nad[c]P+ oxidoreductase (A-specific) | 15-methyl-trans-hexa-dec-2-enoyl-ACP + H+ + NADPH → 15-methyl-hexa-decanoyl-ACP + NADP+ | cytosol | - | unknown gene | -
3-oxoacyl-[acyl-carrier-protein] synthase (n-C12:1) | cis-dec-3-enoyl-[acyl-carrier protein] (n-C10:1) + H+ + Malonyl-[acyl-carrier protein] → 3-oxo-cis-dodec-5-enoyl-[acyl-carrier protein] + acyl carrier protein + CO2 | cytosol | 2.3.1.41 | - | -
3-oxoacyl-[acyl-carrier-protein] synthase (n-C14:1) | cis-dodec-5-enoyl-[acyl-carrier protein] (n-C12:1) + H+ + Malonyl-[acyl-carrier protein] → 3-oxo-cis-myristol-7-eoyl-[acyl-carrier protein] + acyl carrier protein + CO2 | cytosol | 2.3.1.41 | - | -
3-oxoacyl-[acyl-carrier-protein] synthase (n-C16:0) | H+ + Malonyl-[acyl-carrier protein] + Myristoyl-ACP (n-C14:0ACP) → 3-Oxohexadecanoyl-[acyl-carrier protein] + acyl carrier protein + CO2 | cytosol | 2.3.1.86 | - | -
3-oxoacyl-[acyl-carrier-protein] synthase (n-C16:1) | H+ + Malonyl-[acyl-carrier protein] + cis-tetradec-7-enoyl-[acyl-carrier protein] (n-C14:1) → 3-oxo-cis-palm-9-eoyl-[acyl-carrier protein] + acyl carrier protein + CO2 | cytosol | 2.3.1.41 | - | -
3-oxoacyl-[acyl-carrier-protein] synthase (n-C18:0) | H+ + Malonyl-[acyl-carrier protein] + Palmitoyl-ACP (n-C16:0ACP) → 3-Oxooctadecanoyl-[acyl-carrier protein] + acyl carrier protein + CO2 | cytosol | 2.3.1.41 | - | -
3-oxoacyl-[acyl-carrier-protein] synthase (n-C18:1) | H+ + cis-hexadec-9-enoyl-[acyl-carrier protein] (n-C16:1) + Malonyl-[acyl-carrier protein] → 3-oxo-cis-vacc-11-enoyl-[acyl-carrier protein] + acyl carrier protein + CO2 | cytosol | 2.3.1.179 | - | -
3-methylbutanoyl-ACPmalonyl-[acyl-carrier-protein] C-acyltransferase (decarboxylating) | 3-methylbutanoyl-ACP,isovaleryl-ACP + H+ + Malonyl-[acyl-carrier protein] → 5-methyl-3-oxo-hexanoyl-ACP + acyl carrier protein + CO2 | cytosol | - | unknown gene | -
5-methyl-3-oxo-hexanoyl-ACPNADP+ oxidoreductase | 5-methyl-3-oxo-hexanoyl-ACP + H+ + NADPH ⇌ 5-methyl-3-hydroxy-hexanoyl-ACP + NADP+ | cytosol | - | unknown gene | -
5-methyl-3-hydroxy-hexanoyl-ACP hydro-lyase | 5-methyl-3-hydroxy-hexanoyl-ACP → 5-methyl-trans-hex-2-enoyl-ACP + H2O | cytosol | - | unknown gene | -
5mthex2eACP[c][e]:nad[c]P+ oxidoreductase (A-specific) | 5-methyl-trans-hex-2-enoyl-ACP + H+ + NADPH → 5-methyl-hexanoyl-ACP + NADP+ | cytosol | - | unknown gene | -
5-methyl-hexanoyl-ACPmalonyl-[acyl-carrier-protein] C-acyltransferase (decarboxylating) | 5-methyl-hexanoyl-ACP + H+ + Malonyl-[acyl-carrier protein] → 7-methyl-3-oxo-octanoyl-ACP + acyl carrier protein + CO2 | cytosol | - | unknown gene | -
7-methyl-3-oxo-octanoyl-ACPNADP+ oxidoreductase | 7-methyl-3-oxo-octanoyl-ACP + H+ + NADPH ⇌ 7-methyl-3-hydroxy-octanoyl-ACP + NADP+ | cytosol | - | unknown gene | -
7-methyl-3-hydroxy-octanoyl-ACP hydro-lyase | 7-methyl-3-hydroxy-octanoyl-ACP → 7-methyl-trans-oct-2-enoyl-ACP + H2O | cytosol | - | unknown gene | -
7-methyl-trans-oct-2-enoyl-ACPNAD+ oxidoreductase (A-specific) | 7-methyl-trans-oct-2-enoyl-ACP + H+ + NADH → 7-methyl-octanoyl-ACP + NAD+ | cytosol | - | unknown gene | -
7-methyl-octanoyl-ACPmalonyl-[acyl-carrier-protein] C-acyltransferase (decarboxylating) | 7-methyl-octanoyl-ACP + H+ + Malonyl-[acyl-carrier protein] → 9-methyl-3-oxo-decanoyl-ACP + acyl carrier protein + CO2 | cytosol | - | unknown gene | -
9-methyl-3-oxo-decanoyl-ACPNADP+ oxidoreductase | 9-methyl-3-oxo-decanoyl-ACP + H+ + NADPH ⇌ 9-methyl-3-hydroxy-decanoyl-ACP + NADP+ | cytosol | - | unknown gene | -
9-methyl-3-hydroxy-decanoyl-ACP hydro-lyase | 9-methyl-3-hydroxy-decanoyl-ACP → 9-methyl-trans-dec-2-enoyl-ACP + H2O | cytosol | - | unknown gene | -
9-methyl-trans-dec-2-enoyl-ACPNAD+ oxidoreductase (A-specific) | 9-methyl-trans-dec-2-enoyl-ACP + H+ + NADH → 9-methyl-decanoyl-ACP + NAD+ | cytosol | - | unknown gene | -
9-methyl-decanoyl-ACPmalonyl-[acyl-carrier-protein] C-acyltransferase (decarboxylating) | 9-methyl-decanoyl-ACP + H+ + Malonyl-[acyl-carrier protein] → 11-methyl-3-oxo-dodecanoyl-ACP + acyl carrier protein + CO2 | cytosol | - | unknown gene | -
11-methyl-3-oxo-dodecanoyl-ACPNADP+ oxidoreductase | 11-methyl-3-oxo-dodecanoyl-ACP + H+ + NADPH ⇌ 11-methyl-3-hydroxy-dodecanoyl-ACP + NADP+ | cytosol | - | unknown gene | -
11-methyl-3-hydroxy-dodecanoyl-ACP hydro-lyase | 11-methyl-3-hydroxy-dodecanoyl-ACP → 11-methyl-trans-dodec-2-enoyl-ACP + H2O | cytosol | - | unknown gene | -
11-methyl-trans-dodec-2-enoyl-ACPNAD+ oxidoreductase (A-specific) | 11-methyl-trans-dodec-2-enoyl-ACP + H+ + NADH → 11-methyl-dodecanoyl-ACP + NAD+ | cytosol | - | unknown gene | -
4-methyl-3-oxo-hexanoyl-ACPmalonyl-[acyl-carrier-protein] C-acyltransferase (decarboxylating) | 2-methylbutanoyl-ACP,2-methylbutyryl-ACP + H+ + Malonyl-[acyl-carrier protein] → 4-methyl-3-oxo-hexanoyl-ACP + acyl carrier protein + CO2 | cytosol | - | unknown gene | -
4-methyl-3-oxo-hexanoyl-ACPNADP+ oxidoreductase | 4-methyl-3-oxo-hexanoyl-ACP + H+ + NADPH ⇌ 4-methyl-3-hydroxy-hexanoyl-ACP + NADP+ | cytosol | - | unknown gene | -
4-methyl-3-hydroxy-hexanoyl-ACP hydro-lyase | 4-methyl-3-hydroxy-hexanoyl-ACP → 4-methyl-trans-hex-2-enoyl-ACP + H2O | cytosol | - | unknown gene | -
4mthex2eACP[c][e]:nad[c]P+ oxidoreductase (A-specific) | 4-methyl-trans-hex-2-enoyl-ACP + H+ + NADPH → 4-methyl-hexanoyl-ACP + NADP+ | cytosol | - | unknown gene | -
4-methyl-hexanoyl-ACPmalonyl-[acyl-carrier-protein] C-acyltransferase (decarboxylating) | 4-methyl-hexanoyl-ACP + H+ + Malonyl-[acyl-carrier protein] → 6-methyl-3-oxo-octanoyl-ACP + acyl carrier protein + CO2 | cytosol | - | unknown gene | -
6-methyl-3-oxo-octanoyl-ACPNADP+ oxidoreductase | 6-methyl-3-oxo-octanoyl-ACP + H+ + NADPH ⇌ 6-methyl-3-hydroxy-octanoyl-ACP + NADP+ | cytosol | - | unknown gene | -
6-methyl-3-hydroxy-octanoyl-ACP hydro-lyase | 6-methyl-3-hydroxy-octanoyl-ACP → 6-methyl-trans-oct-2-enoyl-ACP + H2O | cytosol | - | unknown gene | -
6-methyl-trans-oct-2-enoyl-ACPNAD+ oxidoreductase (A-specific) | 6-methyl-trans-oct-2-enoyl-ACP + H+ + NADH → 6-methyl-octanoyl-ACP + NAD+ | cytosol | - | unknown gene | -
6-methyl-octanoyl-ACPmalonyl-[acyl-carrier-protein] C-acyltransferase (decarboxylating) | 6-methyl-octanoyl-ACP + H+ + Malonyl-[acyl-carrier protein] → 8-methyl-3-oxo-decanoyl-ACP + acyl carrier protein + CO2 | cytosol | - | unknown gene | -
8-methyl-3-oxo-decanoyl-ACPNADP+ oxidoreductase | 8-methyl-3-oxo-decanoyl-ACP + H+ + NADPH ⇌ 8-methyl-3-hydroxy-decanoyl-ACP + NADP+ | cytosol | - | unknown gene | -
8-methyl-3-hydroxy-decanoyl-ACP hydro-lyase | 8-methyl-3-hydroxy-decanoyl-ACP → 8-methyl-trans-dec-2-enoyl-ACP + H2O | cytosol | - | unknown gene | -
8mtdec2eACP[c][e]:nad[c]P+ oxidoreductase (A-specific) | 8-methyl-trans-dec-2-enoyl-ACP + H+ + NADPH → 8-methyl-decanoyl-ACP + NADP+ | cytosol | - | unknown gene | -
8-methyl-decanoyl-ACPmalonyl-[acyl-carrier-protein] C-acyltransferase (decarboxylating) | 8-methyl-decanoyl-ACP + H+ + Malonyl-[acyl-carrier protein] → 10-methyl-3-oxo-dodecanoyl-ACP + acyl carrier protein + CO2 | cytosol | - | unknown gene | -
10-methyl-3-oxo-dodecanoyl-ACPNADP+ oxidoreductase | 10-methyl-3-oxo-dodecanoyl-ACP + H+ + NADPH ⇌ 10-methyl-3-hydroxy-dodecanoyl-ACP + NADP+ | cytosol | - | unknown gene | -
10-methyl-3-hydroxy-dodecanoyl-ACP hydro-lyase | 10-methyl-3-hydroxy-dodecanoyl-ACP → 10-methyl-trans-dodec-2-enoyl-ACP + H2O | cytosol | - | unknown gene | -
10mtddec2eACP[c][e]:nad[c]P+ oxidoreductase (A-specific) | 10-methyl-trans-dodec-2-enoyl-ACP + H+ + NADPH → 10-methyl-dodecanoyl-ACP + NADP+ | cytosol | - | unknown gene | -
3-oxoacyl-[acyl-carrier-protein] synthase (n-C6:0) | Butyryl-ACP (n-C4:0ACP) + H+ + Malonyl-[acyl-carrier protein] → 3-Oxohexanoyl-[acyl-carrier protein] + acyl carrier protein + CO2 | cytosol | 2.3.1.86 | - | -
3-oxoacyl-[acyl-carrier-protein] synthase (n-C8:0) | H+ + Hexanoyl-ACP (n-C6:0ACP) + Malonyl-[acyl-carrier protein] → 3-Oxooctanoyl-[acyl-carrier protein] + acyl carrier protein + CO2 | cytosol | 2.3.1.86 | - | -
3-hydroxyacyl-[acyl-carrier-protein] dehydratase (n-C12:0) | (R)-3-Hydroxydodecanoyl-[acyl-carrier protein] → H2O + trans-Dodec-2-enoyl-[acyl-carrier protein] | cytosol | 2.3.1.-, 2.3.1.85, 2.3.1.86 | - | -
enoyl-[acyl-carrier-protein] reductase (NADH) (n-C12:0) | H+ + NADH + trans-Dodec-2-enoyl-[acyl-carrier protein] → Dodecanoyl-ACP (n-C12:0ACP) + NAD+ | cytosol | 2.3.1.- | - | -
3-hydroxyacyl-[acyl-carrier-protein] dehydratase (n-C12:1) | (R)-3-hydroxy-cis-dodec-5-enoyl-[acyl-carrier protein] → H2O + trans-3-cis-5-dodecenoyl-[acyl-carrier protein] | cytosol | 4.2.1.61 | - | -
3-hydroxyacyl-[acyl-carrier-protein] dehydratase (n-C14:0) | (R)-3-Hydroxytetradecanoyl-[acyl-carrier protein] → H2O + trans-Tetradec-2-enoyl-[acyl-carrier protein] | cytosol | 2.3.1.-, 2.3.1.85, 2.3.1.86 | - | -
enoyl-[acyl-carrier-protein] reductase (NADH) (n-C14:0) | H+ + NADH + trans-Tetradec-2-enoyl-[acyl-carrier protein] → Myristoyl-ACP (n-C14:0ACP) + NAD+ | cytosol | 2.3.1.- | - | -
3-hydroxyacyl-[acyl-carrier-protein] dehydratase (n-C14:1) | (R)-3-hydroxy-cis-myristol-7-eoyl-[acyl-carrier protein] → H2O + trans-3-cis-7-myristoleoyl-[acyl-carrier protein] | cytosol | 4.2.1.61 | - | -
3-hydroxyacyl-[acyl-carrier-protein] dehydratase (n-C16:0) | R-3-hydroxypalmitoyl-[acyl-carrier protein] → H2O + trans-Hexadec-2-enoyl-[acyl-carrier protein] | cytosol | 2.3.1.-, 2.3.1.85, 2.3.1.86 | - | -
enoyl-[acyl-carrier-protein] reductase (NADH) (n-C16:0) | H+ + NADH + trans-Hexadec-2-enoyl-[acyl-carrier protein] → NAD+ + Palmitoyl-ACP (n-C16:0ACP) | cytosol | 1.3.1.9 | - | -
3-hydroxyacyl-[acyl-carrier-protein] dehydratase (n-C16:1) | (R)-3-hydroxy-cis-palm-9-eoyl-[acyl-carrier protein] → H2O + trans-3-cis-9-palmitoleoyl-[acyl-carrier protein] | cytosol | 4.2.1.61 | - | -
3-hydroxyacyl-[acyl-carrier-protein] dehydratase (n-C18:0) | (R)-3-Hydroxyoctadecanoyl-[acyl-carrier protein] → H2O + trans-octadec-2-enoyl-[acyl-carrier protein] | cytosol | 2.3.1.-, 4.2.1.-, 4.2.1.61 | - | -
enoyl-[acyl-carrier-protein] reductase (NADH) (n-C18:0) | H+ + NADH + trans-octadec-2-enoyl-[acyl-carrier protein] → NAD+ + Octadecanoyl-ACP (n-C18:0ACP) | cytosol | 1.3.1.9 | - | -
3-hydroxyacyl-[acyl-carrier-protein] dehydratase (n-C18:1) | (R)-3-hydroxy-cis-vacc-11-enoyl-[acyl-carrier protein] → H2O + trans-3-cis-11-vacceoyl-[acyl-carrier protein] | cytosol | 4.2.1.61 | - | -
3-hydroxyacyl-[acyl-carrier-protein] dehydratase (n-C4:0) | (3R)-3-Hydroxyacyl-[acyl-carrier protein] → But-2-enoyl-[acyl-carrier protein] + H2O | cytosol | 4.2.1.58 | - | -
enoyl-[acyl-carrier-protein] reductase (NADH) (n-C4:0) | But-2-enoyl-[acyl-carrier protein] + H+ + NADH → Butyryl-ACP (n-C4:0ACP) + NAD+ | cytosol | 2.3.1.- | - | -
3-hydroxyacyl-[acyl-carrier-protein] dehydratase (n-C6:0) | (R)-3-Hydroxyhexanoyl-[acyl-carrier protein] → H2O + trans-Hex-2-enoyl-[acyl-carrier protein] | cytosol | 2.3.1.-, 2.3.1.85, 2.3.1.86 | - | -
enoyl-[acyl-carrier-protein] reductase (NADH) (n-C6:0) | H+ + NADH + trans-Hex-2-enoyl-[acyl-carrier protein] → Hexanoyl-ACP (n-C6:0ACP) + NAD+ | cytosol | 2.3.1.- | - | -
3-hydroxyacyl-[acyl-carrier-protein] dehydratase (n-C8:0) | (R)-3-Hydroxyoctanoyl-[acyl-carrier protein] → H2O + trans-Oct-2-enoyl-[acyl-carrier protein] | cytosol | 2.3.1.-, 2.3.1.85, 2.3.1.86 | - | -
enoyl-[acyl-carrier-protein] reductase (NADH) (n-C8:0) | H+ + NADH + trans-Oct-2-enoyl-[acyl-carrier protein] → NAD+ + Octanoyl-ACP (n-C8:0ACP) | cytosol | 2.3.1.- | - | -

Subsystem: Fatty acid synthesis